1496.5985.PATRIC.KEGGprot.bhi (csbl/cdifficile_diet_interactions): Pyruvate metabolism
Organism: an organism or community that the file does not name
9 reactions and 27 genes.
The model file names no subsystems; reactions are grouped by the subsystem or pathway that their identifiers have in BiGG, VMH, KEGG or MetaCyc, so a group may be only a fragment of its pathway.
Gene identifiers with a prefix, such as roc:HF520_14930, appear to be sequence matches in KEGG and can belong to other species.

1. Glyoxalase Ii (rxn33079_c), EC 3.1.2.6
   (R)-S-Lactoylglutathione + H2O <=> GSH + D-Lactate + H+  (cytosol)
   Genes: roc:HF520_14930 or mett:CIT01_07950 or aaq:AOC05_04190 or asul:DFR86_10350 or paej:H70737_11670 or ckl:CKL_3322 or haxi:HAALTHF_35130n or cck:Ccar_10345 or cdf:CD630_27420 or hals:D7D81_11320 or cno:NT01CX_1846

2. (R)-S-Lactoylglutathione methylglyoxal-lyase (isomerizing) (rxn38132_c), EC 4.4.1.5
   (R)-S-Lactoylglutathione <=> 2-Oxopropanal + GSH  (cytosol)
   Genes: cdf:CD630_11340 or pdu:PDUR_27595 or pdc:CDIF630_03933 or blon:BLIJ_0295 or efc:EFAU004_01644

3. Lactate Racemase (rxn01057_c), EC 5.1.2.1
   L-Lactate <=> D-Lactate  (cytosol)
   Genes: cdf:CD630_11700

4. D-Lactate Dehydrogenase (rxn34235_c), EC 1.1.1.28
   NAD + D-Lactate <=> NADH + Pyruvate + H+  (cytosol)
   Genes: cdf:CD630_03940

5. Pyruvate Formate Lyase (rxn34258_c), EC 2.3.1.54
   CoA + Pyruvate <=> Acetyl-CoA + Formate  (cytosol)
   Genes: pca:Pcar_1397 or ctae:BGI42_07810 or cdf:CD630_07590 or cazo:G3A45_10220

6. ATP:pyruvate, water phosphotransferase (rxn33266_c), EC 2.7.9.2
   H2O + ATP + Pyruvate => Phosphate + AMP + Phosphoenolpyruvate + 3 H+  (cytosol)
   Genes: bsu:BSU35190 or mig:Metig_0773

7. NTP:pyruvate O2-phosphotransferase (rxn01667_c), EC 2.7.1.40
   NTP + Pyruvate <=> NDP + Phosphoenolpyruvate + H+  (cytosol)
   Genes: cdf:CD630_33940

8. 'malic' enzyme (rxn37872_c), EC 1.1.1.38, 1.1.1.39
   NAD + L-Malate <=> NADH + CO2 + Pyruvate  (cytosol)
   Genes: pdc:CDIF630_01141

9. Ppdk (rxn20655_c), EC 2.7.9.1
   ATP + Phosphate + Pyruvate => PPi + AMP + Phosphoenolpyruvate + 2 H+  (cytosol)
   Genes: cdc:CD196_2254